Coprococcus eutactus ATCC 27759 (cgj-tang/MAMBO_MCMC_run): Pyruvate metabolism
Organism: Coprococcus eutactus ATCC 27759
11 reactions and 15 genes.
The model file names no subsystems; reactions are grouped by the subsystem or pathway that their identifiers have in BiGG, VMH, KEGG or MetaCyc, so a group may be only a fragment of its pathway.

1. acetate kinase (ACKr), EC 2.7.2.1
   acetate + ATP <-> Acetyl phosphate + ADP  (cytosol)
   Genes: 0000000.0.peg.1092

2. phosphotransacetylase (PTAr), EC 2.3.1.8
   Acetyl-CoA + phosphate <-> Acetyl phosphate + CoA  (cytosol)
   Genes: 0000000.0.peg.1091

3. alcohol dehydrogenase (ethanol) (ALCD2x), EC 1.1.1.1
   ethanol + NAD+ <-> acetaldehyde + H+ + NADH  (cytosol)
   Genes: 0000000.0.peg.749

4. acetaldehyde dehydrogenase (acetylating) (ACALD), EC 1.2.1.10
   acetaldehyde + CoA + NAD+ <-> Acetyl-CoA + H+ + NADH  (cytosol)
   Genes: 0000000.0.peg.749

5. Acetyl-CoA:carbon-dioxide ligase (ADP-forming) (ACCOACL), EC 6.4.1.2
   Acetyl-CoA + Carboxybiotin-carboxyl-carrier protein -> Holocarboxylase (biotin covalent bound to Lys residue of apoC) + Malonyl-CoA  (cytosol)
   Genes: 0000000.0.peg.1201 or 0000000.0.peg.1739

6. Pyruvate-flavodoxin oxidoreductase (EC 1.2.7.-) (POR4), EC 1.2.7.1
   Acetyl-CoA + CO2 + Reduced ferredoxin <-> CoA + Oxidized ferredoxin + H+ + pyruvate  (cytosol)
   Genes: 0000000.0.peg.60 and 0000000.0.peg.61 and 0000000.0.peg.62 and 0000000.0.peg.63

7. D-lactate dehydrogenase (LDH_D), EC 1.1.1.28
   (R)-lactate + NAD+ <-> H+ + NADH + pyruvate  (cytosol)
   Genes: 0000000.0.peg.1331

8. L-Lactate dehydrogenase, reversible (L_LACDr), EC 1.1.2.3
   2 Ferricytochrome c + (S)-lactate <-> 2 Ferrocytochrome C + 2 H+ + pyruvate  (cytosol)
   Genes: 0000000.0.peg.2297

9. pyruvate formate lyase (PFL), EC 2.3.1.54
   CoA + pyruvate -> Acetyl-CoA + Formate  (cytosol)
   Genes: 0000000.0.peg.2588 and 0000000.0.peg.2589

10. D-Lactate dehydrogenase irreversible (D_LACD), EC 1.1.2.4, 1.1.2.5
   2 Ferricytochrome c + (R)-lactate -> 2 Ferrocytochrome C + 2 H+ + pyruvate  (cytosol)
   Genes: 0000000.0.peg.1331

11. oxaloacetate decarboxylase (OAADC), EC 1.1.1.38, 1.1.1.40, 4.1.1.3
   H+ + Oxaloacetate -> CO2 + pyruvate  (cytosol)
   Genes: 0000000.0.peg.1197 and 0000000.0.peg.1198

Genes: 0000000.0.peg.749, 0000000.0.peg.1201, 0000000.0.peg.1739, 0000000.0.peg.1092, 0000000.0.peg.1331, 0000000.0.peg.2297, 0000000.0.peg.1197, 0000000.0.peg.1198, 0000000.0.peg.2588, 0000000.0.peg.2589, 0000000.0.peg.60, 0000000.0.peg.61, 0000000.0.peg.62, 0000000.0.peg.63, 0000000.0.peg.1091